Chondroitin / heparan sulfate biosynthesis in Homo sapiens
Subsystem of NCI_H226 (SysBioChalmers/EnzymeConstrained_humanModels), a genome-scale metabolic model of Homo sapiens. It holds 44 reactions and 30 genes.

- [protein]-L-serine + UDP-xylose => H+ + UDP + Xyl-L-Ser-[protein] in the endoplasmic reticulum. HMR_7200 (EC 2.4.2.26), encoded by XYLT2.
- UDP-galactose + Xyl-L-Ser-[protein] => Gal-Xyl-L-Ser-[protein] + H+ + UDP in the Golgi apparatus. HMR_7202 (EC 2.4.1.133), encoded by B4GALT7.
- Gal-Xyl-L-Ser-[protein] + UDP-galactose => Gal2-Xyl-L-Ser-[protein] + H+ + UDP in the Golgi apparatus. HMR_7203 (EC 2.4.1.134), encoded by B3GALT6.
- Gal2-Xyl-L-Ser-[protein] + UDP-glucuronate => 3-beta-D-glucuronosyl-3-beta-D-galactosyl-4-beta-D-galactosyl-O-beta-D-xylosylprotein + H+ + UDP in the Golgi apparatus. HMR_7205 (EC 2.4.1.135), encoded by B3GAT1 or B3GAT3.
- 3-beta-D-glucuronosyl-3-beta-D-galactosyl-4-beta-D-galactosyl-O-beta-D-xylosylprotein + UDP-N-acetyl-D-galactosamine => chondroitin sulfate precursor (GalNAc-GlcA-(Gal)2-Xyl-L-Ser (protein)) + H+ + UDP in the Golgi apparatus. HMR_7206 (EC 2.4.1.174), encoded by CSGALNACT1 or CSGALNACT2.
- chondroitin sulfate precursor (GalNAc-GlcA-(Gal)2-Xyl-L-Ser (protein)) + 2 PAPS => chondroitin sulfate A (GalNAc4S-GlcA), B (IdoA2S-GalNAc4S), and E (GalNAc4,6diS-GlcA), precursor 1 + 2 H+ + 2 PAP in the Golgi apparatus. HMR_7491 (EC 2.8.2.5, 2.8.2.35), encoded by CHST12 or CHST14 or CHST11.
- chondroitin sulfate A (GalNAc4S-GlcA), B (IdoA2S-GalNAc4S), and E (GalNAc4,6diS-GlcA), precursor 1 + 2 PAPS => chondroitin sulfate E (GalNAc4,6diS-GlcA), precursor 2 + 2 H+ + 2 PAP in the Golgi apparatus. HMR_7492 (EC 2.8.2.17), encoded by CHST7.
- chondroitin sulfate E (GalNAc4,6diS-GlcA), precursor 2 + UDP-glucuronate => chondroitin sulfate E (GalNAc4,6diS-GlcA), precursor 3 + H+ + UDP in the Golgi apparatus. HMR_7493 (EC 2.4.1.175, 2.4.1.226), encoded by CHPF2 or CHPF or CHSY1.
- chondroitin sulfate E (GalNAc4,6diS-GlcA), precursor 3 + UDP-N-acetylglucosamine => chondroitin sulfate E (GalNAc4,6diS-GlcA), precursor 4 + H+ + UDP in the Golgi apparatus. HMR_7494 (EC 2.4.1.226), encoded by CHPF or CHSY1 or CSGALNACT1 or CSGALNACT2.
- chondroitin sulfate E (GalNAc4,6diS-GlcA), precursor 4 + PAPS => chondroitin sulfate E (GalNAc4,6diS-GlcA), precursor 5a + H+ + PAP in the Golgi apparatus. HMR_7551, encoded by CHST12 or CHST14 or CHST11.
- chondroitin sulfate E (GalNAc4,6diS-GlcA), precursor 5a + PAPS => chondroitin sulfate E (GalNAc4,6diS-GlcA) proteoglycan + H+ + PAP in the Golgi apparatus. HMR_7553 (EC 2.8.2.17), encoded by CHST7.
- chondroitin sulfate E (GalNAc4,6diS-GlcA), precursor 4 + PAPS => chondroitin sulfate E (GalNAc4,6diS-GlcA), precursor 5b + H+ + PAP in the Golgi apparatus. HMR_7552 (EC 2.8.2.17, 2.8.2.33), encoded by CHST3 or CHST7 or CHST15.
- chondroitin sulfate A (GalNAc4S-GlcA), B (IdoA2S-GalNAc4S), and E (GalNAc4,6diS-GlcA), precursor 1 + UDP-glucuronate => chondroitin sulfate A (GalNAc4S-GlcA) and B (IdoA2S-GalNAc4S), precursor 2 + H+ + UDP in the Golgi apparatus. HMR_7495 (EC 2.4.1.175, 2.4.1.226), encoded by CHPF2 or CHPF or CHSY1.
- chondroitin sulfate A (GalNAc4S-GlcA) and B (IdoA2S-GalNAc4S), precursor 2 + UDP-N-acetylglucosamine => chondroitin sulfate A (GalNAc4S-GlcA) and B (IdoA2S-GalNAc4S), precursor 3 + H+ + UDP in the Golgi apparatus. HMR_7496 (EC 2.4.1.226), encoded by CHPF or CHSY1 or CSGALNACT1 or CSGALNACT2.
- chondroitin sulfate A (GalNAc4S-GlcA) and B (IdoA2S-GalNAc4S), precursor 3 => chondroitin sulfate B (IdoA2S-GalNAc4S), precursor 4 in the Golgi apparatus. HMR_7497, no gene assigned.
- chondroitin sulfate B (IdoA2S-GalNAc4S), precursor 4 + PAPS => chondroitin sulfate B (IdoA2S-GalNAc4s), precursor 5 + H+ + PAP in the Golgi apparatus. HMR_7509 (EC 2.8.2.5, 2.8.2.35), encoded by CHST12 or CHST14 or CHST11.
- chondroitin sulfate B (IdoA2S-GalNAc4s), precursor 5 + PAPS => chondroitin sulfate B - dermatan sulfate (IdoA2S-GalNAc4S) proteoglycan + H+ + PAP in the Golgi apparatus. HMR_7510 (EC 5.1.3.19, 2.8.2.-), encoded by DSE or UST.
- chondroitin sulfate A (GalNAc4S-GlcA) and B (IdoA2S-GalNAc4S), precursor 3 + PAPS => chondroitin sulfate A (GalNAc4S-GlcA) proteoglycan + H+ + PAP in the Golgi apparatus. HMR_7498, encoded by CHST12 or CHST14 or CHST11.
- chondroitin sulfate precursor (GalNAc-GlcA-(Gal)2-Xyl-L-Ser (protein)) + 2 PAPS => chondroitin sulfate C (GalNAc6S-GlcA) and D (GlcNAc6S-GlcA2S), precursor 1 + 2 H+ + 2 PAP in the Golgi apparatus. HMR_7519 (EC 2.8.2.17, 2.8.2.33), encoded by CHST3 or CHST7 or CHST15.
- chondroitin sulfate C (GalNAc6S-GlcA) and D (GlcNAc6S-GlcA2S), precursor 1 + UDP-glucuronate => chondroitin sulfate C (GalNAc6S-GlcA), precursor 2 + H+ + UDP in the Golgi apparatus. HMR_7520 (EC 2.4.1.175, 2.4.1.226), encoded by CHPF2 or CHPF or CHSY1.
- chondroitin sulfate C (GalNAc6S-GlcA), precursor 2 + UDP-N-acetylglucosamine => chondroitin sulfate C (GalNAc6S-GlcA), precursor 3 + H+ + UDP in the Golgi apparatus. HMR_7521 (EC 2.4.1.226), encoded by CHPF or CHSY1 or CSGALNACT1 or CSGALNACT2.
- chondroitin sulfate C (GalNAc6S-GlcA), precursor 3 + PAPS => chondroitin sulfate C (GalNAc6S-GlcA) proteoglycan + H+ + PAP in the Golgi apparatus. HMR_7522 (EC 2.8.2.17, 2.8.2.33), encoded by CHST3 or CHST7 or CHST15.
- chondroitin sulfate C (GalNAc6S-GlcA) and D (GlcNAc6S-GlcA2S), precursor 1 + PAPS => chondroitin sulfate D (GlcNAc6S-GlcA2S) precursor 2 + H+ + PAP in the Golgi apparatus. HMR_7534 (EC 2.8.2.-), encoded by UST.
- chondroitin sulfate D (GlcNAc6S-GlcA2S) precursor 2 + UDP-glucuronate => chondroitin sulfate D (GlcNAc6S-GlcA2S), precursor 3 + H+ + UDP in the Golgi apparatus. HMR_7535 (EC 2.4.1.175, 2.4.1.226), encoded by CHPF2 or CHPF or CHSY1.
- chondroitin sulfate D (GlcNAc6S-GlcA2S), precursor 3 + UDP-N-acetylglucosamine => chondroitin sulfate D (GlcNAc6S-GlcA2S), precursor 4 + H+ + UDP in the Golgi apparatus. HMR_7536 (EC 2.4.1.226), encoded by CHPF or CHSY1 or CSGALNACT1 or CSGALNACT2.
- chondroitin sulfate D (GlcNAc6S-GlcA2S), precursor 4 + PAPS => chondroitin sulfate D (GlcNAc6S-GlcA2S), precursor 5 + H+ + PAP in the Golgi apparatus. HMR_7537 (EC 2.8.2.17, 2.8.2.33), encoded by CHST3 or CHST7 or CHST15.
- chondroitin sulfate D (GlcNAc6S-GlcA2S), precursor 5 + PAPS => chondroitin sulfate D (GlcNAc6S-GlcA2S) proteoglycan + H+ + PAP in the Golgi apparatus. HMR_7538 (EC 2.8.2.-), encoded by UST.
- 3-beta-D-glucuronosyl-3-beta-D-galactosyl-4-beta-D-galactosyl-O-beta-D-xylosylprotein + UDP-N-acetylglucosamine => H+ + heparan sulfate, precursor 1 + UDP in the Golgi apparatus. HMR_7207 (EC 2.4.1.223), encoded by EXTL3 or EXTL2.
- heparan sulfate, precursor 1 + UDP-glucuronate => H+ + heparan sulfate, precursor 2 + UDP in the Golgi apparatus. HMR_7208 (EC 2.4.1.224, 2.4.1.225), encoded by EXT2 and EXT1.
- heparan sulfate, precursor 2 + UDP-N-acetylglucosamine => H+ + heparan sulfate, precursor 3 + UDP in the Golgi apparatus. HMR_7209 (EC 2.4.1.223, 2.4.1.224, 2.4.1.225), encoded by (EXT2 and EXT1) or EXTL3.
- heparan sulfate, precursor 3 + UDP-glucuronate => H+ + heparan sulfate, precursor 4 + UDP in the Golgi apparatus. HMR_7210 (EC 2.4.1.224, 2.4.1.225), encoded by EXT2 and EXT1.
- heparan sulfate, precursor 4 + UDP-N-acetylglucosamine => H+ + heparan sulfate, precursor 5 + UDP in the Golgi apparatus. HMR_7211 (EC 2.4.1.223, 2.4.1.224, 2.4.1.225), encoded by (EXT2 and EXT1) or EXTL3.
- heparan sulfate, precursor 5 + UDP-glucuronate => H+ + heparan sulfate, precursor 6 + UDP in the Golgi apparatus. HMR_7212 (EC 2.4.1.224, 2.4.1.225), encoded by EXT2 and EXT1.
- heparan sulfate, precursor 6 + UDP-N-acetylglucosamine => H+ + heparan sulfate, precursor 7 + UDP in the Golgi apparatus. HMR_7213 (EC 2.4.1.223, 2.4.1.224, 2.4.1.225), encoded by (EXT2 and EXT1) or EXTL3.
- heparan sulfate, precursor 7 + UDP-glucuronate => H+ + heparan sulfate, precursor 8 + UDP in the Golgi apparatus. HMR_7214 (EC 2.4.1.224, 2.4.1.225), encoded by EXT2 and EXT1.
- heparan sulfate, precursor 8 + UDP-N-acetylglucosamine => H+ + heparan sulfate, precursor 9 + UDP in the Golgi apparatus. HMR_7215 (EC 2.4.1.223, 2.4.1.224, 2.4.1.225), encoded by (EXT2 and EXT1) or EXTL3.
- 4 H2O + heparan sulfate, precursor 9 + 4 PAPS => 4 acetate + 4 H+ + heparan sulfate, precursor 10 + 4 PAP in the Golgi apparatus. HMR_7216 (EC 2.8.2.8), encoded by NDST1 or NDST2.
- heparan sulfate, precursor 10 => heparan sulfate, precursor 11 in the Golgi apparatus. HMR_7217 (EC 5.1.3.17), encoded by GLCE.
- heparan sulfate, precursor 11 + 2 PAPS => 2 H+ + heparan sulfate, precursor 12 + 2 PAP in the Golgi apparatus. HMR_7218 (EC 2.8.2.-), encoded by HS2ST1.
- heparan sulfate, precursor 12 + 3 PAPS => 3 H+ + heparan sulfate, precursor 13 + 3 PAP in the Golgi apparatus. HMR_7219 (EC 2.8.2.-), encoded by HS6ST1.
- heparan sulfate, precursor 13 + PAPS => H+ + heparan sulfate, precursor 14 + PAP in the Golgi apparatus. HMR_7220 (EC 2.8.2.23), encoded by HS3ST1.
- heparan sulfate, precursor 14 + PAPS => H+ + heparan sulfate, precursor 15 + PAP in the Golgi apparatus. HMR_7221 (EC 2.8.2.23, 2.8.2.29), encoded by HS3ST2.
- heparan sulfate, precursor 15 + PAPS => H+ + heparan sulfate proteoglycan + PAP in the Golgi apparatus. HMR_7222 (EC 2.8.2.23, 2.8.2.30), encoded by HS3ST3A1.
- heparan sulfate proteoglycan => 3-beta-D-glucuronosyl-3-beta-D-galactosyl-4-beta-D-galactosyl-O-beta-D-xylosylprotein + heparan sulfate in the Golgi apparatus. HMR_10022, no gene assigned.

Genes: XYLT2, B4GALT7, B3GALT6, B3GAT1, B3GAT3, CSGALNACT1, CSGALNACT2, EXTL3, EXTL2, EXT2, EXT1, NDST1, NDST2, GLCE, HS2ST1, HS6ST1, HS3ST1, HS3ST2, HS3ST3A1, CHST12, CHST14, CHST11, CHST7, CHPF2, CHPF, CHSY1, DSE, UST, CHST3, CHST15